One subsystem of Helicobacter_pylori_26695_SEED_model (dengxiao01/model_contorl), a genome-scale metabolic model of Helicobacter pylori 26695: 4 reactions and 5 genes.
The model file names no subsystems; reactions are grouped by the subsystem or pathway that their identifiers have in BiGG, VMH, KEGG or MetaCyc, so a group may be only a fragment of its pathway.

- propanoyl-AMP(1-) + CoA -> propanoyl-CoA + H(+) + AMP in the cytoplasm. mnxr189036c3 (EC 6.2.1.1, 6.2.1.17), encoded by peg.1032.
- propanoyl-CoA + phosphate <-> propanoyl phosphate + CoA in the cytoplasm. mnxr188623c3 (EC 2.3.1.-, 2.3.1.222, 2.3.1.8), encoded by peg.1602 and peg.1603 and peg.894.
- propanoate + ATP <-> propanoyl phosphate + ADP in the cytoplasm. mnxr95897c3 (EC 2.7.2.1, 2.7.2.14, 2.7.2.15, 2.7.2.7), encoded by peg.893.
- propanoyl-AMP(1-) + diphosphate -> propanoate + H(+) + ATP in the cytoplasm. mnxr189111c3 (EC 6.2.1.1, 6.2.1.17), encoded by peg.1032.

Genes: peg.1602, peg.1603, peg.894, peg.1032, peg.893

Subsystem: Propanoate metabolism